A KEGG organism pathway
Organism: Actinoplanes missouriensis (Prokaryotes > Bacteria > Actinomycetota > Actinoplanes) (part 6 of 9)
The steps and any description are KEGG's general ones. This genome's genes are matched to them by orthology.

Further reactions
- UDP-N-acetyl-alpha-D-glucosamine <=> UDP-2-acetamido-2,6-dideoxy-beta-L-arabino-hexos-4-ulose. UDP-N-acetyl-alpha-D-glucosamine <=> UDP-2-acetamido-2,6-dideoxy-beta-L-arabino-hexos-4-ulose + H2O (R09697, EC 4.2.1.115). Catalysed by UDP-N-acetylglucosamine 4,6-dehydratase: AMIS_4210.
- 2-trans,6-trans-Farnesal <=> Farnesoic acid. 2-trans,6-trans-Farnesal + NAD+ + H2O <=> Farnesoic acid + NADH + H+ (R08146, EC 1.2.1.3). Catalysed by aldehyde dehydrogenase (NAD+): AMIS_21720, AMIS_73930, AMIS_74700.
- Maleamate <=> Maleic acid. Maleic acid + Ammonia <=> Maleamate + H2O (R03540, EC 3.5.1.107). Catalysed by maleamate amidohydrolase: AMIS_57510.
- Maleic acid <=> Fumarate (R01087, EC 5.2.1.1). Catalysed by maleate isomerase: AMIS_5020, AMIS_57320.
- L-Threonine <=> 2-Oxobutanoate. L-Threonine <=> 2-Oxobutanoate + Ammonia (R00996, EC 4.3.1.19). Catalysed by threonine dehydratase: AMIS_13380, AMIS_69010, AMIS_8010.
- (Gal)1 (GlcNAc)2 (S)1 <=> (Gal)1 (GlcNAc)1 (S)1. G13074 + H2O <=> G01391 + N-Acetyl-D-glucosamine (R07809, EC 3.2.1.52). Catalysed by hexosaminidase: AMIS_10200, AMIS_62470.
- (Gal)1 (GlcNAc)2 (S)2 <=> (Gal)1 (GlcNAc)1 (S)1. G13073 + H2O <=> G01391 + N-Acetyl-D-glucosamine 6-sulfate (R07810, EC 3.2.1.52). Catalysed by hexosaminidase: AMIS_10200, AMIS_62470.
- L-Cystathionine <=> L-Cysteine. L-Cystathionine + H2O <=> L-Cysteine + Ammonia + 2-Oxobutanoate (R01001, EC 4.4.1.1). Catalysed by cystathionine gamma-lyase: AMIS_70860.
- Very-long-chain acyl-CoA <=> Very-long-chain alpha-carboxyacyl-CoA. ATP + Very-long-chain acyl-CoA + HCO3- <=> ADP + Orthophosphate + Very-long-chain alpha-carboxyacyl-CoA (R13256, EC 6.4.1.-). Catalysed by acetyl-CoA/propionyl-CoA/long-chain acyl-CoA carboxylase, biotin carboxylase, biotin carboxyl carrier protein: AMIS_74520; propionyl-CoA/long-chain acyl-CoA carboxylase carboxyl transferase subunit: AMIS_74440.
- (2R)-O-Phospho-3-sulfolactate <=> (2R)-3-Sulfolactate. (2R)-O-Phospho-3-sulfolactate + H2O <=> (2R)-3-Sulfolactate + Orthophosphate (R05789, EC 3.1.3.71). Catalysed by 2-phosphosulfolactate phosphatase: AMIS_62450.
- (2R)-3-Sulfolactate <=> 3-Sulfopyruvate. (2R)-3-Sulfolactate + NAD+ <=> 3-Sulfopyruvate + NADH + H+ (R07136, EC 1.1.1.37). Catalysed by malate dehydrogenase: AMIS_33680.
- L-Arginine <=> L-Ornithine + Urea. L-Arginine + H2O <=> L-Ornithine + Urea (R00551, EC 3.5.3.1). Catalysed by arginase: AMIS_40410, AMIS_71620.
- Propanoyl-CoA <=> Propenoyl-CoA. Propanoyl-CoA + Oxygen <=> Propenoyl-CoA + Hydrogen peroxide (R12356, EC 1.3.3.6). Catalysed by acyl-CoA oxidase: AMIS_57460.
- 3-Oxopropanoate <=> Acetyl-CoA. 3-Oxopropanoate + CoA + NAD+ <=> Acetyl-CoA + CO2 + NADH + H+ (R00705, EC 1.2.1.18, 1.2.1.27). Catalysed by malonate-semialdehyde dehydrogenase (acetylating) / methylmalonate-semialdehyde dehydrogenase: AMIS_37580, iolA (AMIS_48600).
- 3-Oxopropanoate <=> Acetyl-CoA. 3-Oxopropanoate + CoA + NADP+ <=> Acetyl-CoA + CO2 + NADPH + H+ (R00706, EC 1.2.1.18). Catalysed by malonate-semialdehyde dehydrogenase (acetylating) / methylmalonate-semialdehyde dehydrogenase: AMIS_37580, iolA.
- Palmitoyl-CoA <=> 3-Dehydrosphinganine. Palmitoyl-CoA + L-Serine <=> 3-Dehydrosphinganine + CoA + CO2 (R01281, EC 2.3.1.50). Catalysed by serine palmitoyltransferase: AMIS_24090.
- (S)-Hemiketal <=> (S)-DNPA. (S)-Hemiketal <=> (S)-DNPA + H2O (R09308, EC 4.2.1.-). Catalysed by actinorhodin biosynthesis protein ActVIA: AMIS_50520.
- 6-Deoxydihydrokalafungin + Reduced FMN + Oxygen <=> Dihydrokalafungin + FMN + H2O (R09314, EC 1.14.14.-). Catalysed by two-component flavin-dependent monooxygenase: AMIS_50490.
- 2-Hydroxycyclohexane-1-carbonyl-CoA <=> 2-Oxocyclohexane-1-carbonyl-CoA. 2-Hydroxycyclohexane-1-carbonyl-CoA + NAD+ <=> 2-Oxocyclohexane-1-carbonyl-CoA + NADH + H+ (R05582, EC 1.1.1.-). Catalysed by 2-hydroxycyclohexanecarboxyl-CoA dehydrogenase: AMIS_35400.
- L-Xylulose 5-phosphate <=> L-Ribulose 5-phosphate. L-Ribulose 5-phosphate <=> L-Xylulose 5-phosphate (R03244, EC 5.1.3.22). Catalysed by L-ribulose-5-phosphate 3-epimerase: AMIS_45490.
- L-Ribulose 5-phosphate <=> D-Xylulose 5-phosphate (R05850, EC 5.1.3.4). Catalysed by L-ribulose-5-phosphate 4-epimerase: AMIS_55720.
- Acetoacetate <=> (R)-3-Hydroxybutanoate. (R)-3-Hydroxybutanoate + NAD+ <=> Acetoacetate + NADH + H+ (R01361, EC 1.1.1.30). Catalysed by 3-hydroxybutyrate dehydrogenase: AMIS_23740.
- dTDP-3-methyl-4-oxo-2,6-dideoxy-D-glucose <=> dTDP-3-methyl-4-oxo-2,6-dideoxy-L-allose (R08934, EC 5.1.3.-). Catalysed by 5-epimerase: AMIS_50610.
- dTDP-4-oxo-2,6-dideoxy-D-allose <=> dTDP-4-oxo-2,6-dideoxy-L-mannose (R06433, EC 5.1.3.-). Catalysed by 5-epimerase: AMIS_50610.
- Precursor Z <=> Molybdopterin. Precursor Z + 2 Thiocarboxy-[sulfur-carrier protein] <=> Molybdopterin + 2 Sulfur-carrier protein (R09395, EC 2.8.1.12). Catalysed by molybdopterin synthase catalytic subunit: AMIS_80770.
- 3-Aminopropanal <=> beta-Alanine. 3-Aminopropanal + NAD+ + H2O <=> beta-Alanine + NADH + H+ (R00904, EC 1.2.1.3). Catalysed by aldehyde dehydrogenase (NAD+): AMIS_21720, AMIS_73930, AMIS_74700.
- 8-Amino-7-(carboxyamino)nonanoate <=> Dethiobiotin. 8-Amino-7-(carboxyamino)nonanoate + ATP <=> Dethiobiotin + ADP + Orthophosphate (R12934, EC 6.3.3.3). Catalysed by dethiobiotin synthetase: AMIS_68010.
- CDP-3,6-dideoxy-D-glucose <=> CDP-3,6-dideoxy-D-mannose (R04266, EC 5.1.3.10). Catalysed by CDP-paratose 2-epimerase: AMIS_65950.
- UDP-N-acetyl-alpha-D-glucosamine <=> UDP-N-acetyl-2-amino-2-deoxy-D-glucuronate. UDP-N-acetyl-alpha-D-glucosamine + 2 NAD+ + H2O <=> UDP-N-acetyl-2-amino-2-deoxy-D-glucuronate + 2 NADH + 2 H+ (R00421, EC 1.1.1.136). Catalysed by UDP-N-acetyl-D-glucosamine dehydrogenase: AMIS_58260, AMIS_70390.
- 1D-myo-Inositol 3-phosphate <=> myo-Inositol. 1D-myo-Inositol 3-phosphate + H2O <=> myo-Inositol + Orthophosphate (R01187, EC 3.1.3.25). Catalysed by myo-inositol-1(or 4)-monophosphatase: suhB (AMIS_25250), AMIS_37540, AMIS_68560.
- 2-Oxo-2,3-dihydrofuran-5-acetate <=> 3-Oxoadipate. 2-Oxo-2,3-dihydrofuran-5-acetate + H2O <=> 3-Oxoadipate (R02991, EC 3.1.1.24). Catalysed by 3-oxoadipate enol-lactonase / 4-carboxymuconolactone decarboxylase: AMIS_36700.
- 1-Acyl-sn-glycerol 3-phosphate <=> Phosphatidate. Phosphatidate + CoA <=> 1-Acyl-sn-glycerol 3-phosphate + Acyl-CoA (R02241, EC 2.3.1.51). Catalysed by 1-acyl-sn-glycerol-3-phosphate acyltransferase: AMIS_11360, AMIS_14480, AMIS_30940, AMIS_61980.
- 2,7-Dihydroxy-5-methyl-1-naphthoate <=> 2-Hydroxy-7-methoxy-5-methyl-1-naphthoate. S-Adenosyl-L-methionine + 2,7-Dihydroxy-5-methyl-1-naphthoate <=> S-Adenosyl-L-homocysteine + 2-Hydroxy-7-methoxy-5-methyl-1-naphthoate (R10963, EC 2.1.1.303). Catalysed by 2,7-dihydroxy-5-methyl-1-naphthoate 7-O-methyltransferase: AMIS_34740.
- (S)-beta-Tyrosyl-[pcp] <=> (S)-3-Chloro-beta-tyrosyl-[pcp]. (S)-beta-Tyrosyl-[pcp] + FADH2 + Cl- + Oxygen + H+ <=> (S)-3-Chloro-beta-tyrosyl-[pcp] + FAD + 2 H2O (R11368, EC 1.14.19.-). Catalysed by FAD-dependent halogenase: AMIS_32430.
- dTDP-3-oxo-2,6-dideoxy-D-glucose <=> dTDP-2,6-dideoxy-D-kanosamine (R08928). Catalysed by dTDP-3-amino-2,3,6-trideoxy-4-keto-D-glucose/dTDP-3-amino-3,4,6-trideoxy-alpha-D-glucose/dTDP-2,6-dideoxy-D-kanosamine transaminase: AMIS_50590, AMIS_56730.
- 2,5-Dioxopentanoate <=> 2-Oxoglutarate. 2,5-Dioxopentanoate + NADP+ + H2O <=> 2-Oxoglutarate + NADPH + H+ (R00264, EC 1.2.1.3). Catalysed by aldehyde dehydrogenase (NAD+): AMIS_21720, AMIS_73930, AMIS_74700.
- Sedoheptulose 7-phosphate <=> D-glycero-alpha-D-manno-Heptose 7-phosphate (R09769, EC 5.3.1.28). Catalysed by D-sedoheptulose 7-phosphate isomerase: AMIS_50130.
- delta-Carotene <=> alpha-Carotene (R06962, EC 5.5.1.19). Catalysed by lycopene beta-cyclase: AMIS_58980.
- Prephenate <=> 3-(4-Hydroxyphenyl)pyruvate. Prephenate + NAD+ <=> 3-(4-Hydroxyphenyl)pyruvate + CO2 + NADH + H+ (R01728, EC 1.3.1.12). Catalysed by prephenate dehydrogenase: AMIS_78640.
- Pectin <=> Pectate. Pectin + n H2O <=> n Methanol + Pectate (R02362, EC 3.1.1.11). Catalysed by pectinesterase: AMIS_18940.
- (R)-2-Aza-beta-tyrosyl-[pcp] <=> (R)-2-Aza-3-chloro-beta-tyrosyl-[pcp]. (R)-2-Aza-beta-tyrosyl-[pcp] + FADH2 + Cl- + Oxygen + H+ <=> (R)-2-Aza-3-chloro-beta-tyrosyl-[pcp] + FAD + 2 H2O (R11393, EC 1.14.19.-). Catalysed by FAD-dependent halogenase: AMIS_32430.
- Fe-coproporphyrin III <=> Heme. Fe-coproporphyrin III + 2 S-Adenosyl-L-methionine <=> Heme + 2 CO2 + 2 5'-Deoxyadenosine + 2 L-Methionine (R12002, EC 1.3.98.6). Catalysed by AdoMet-dependent heme synthase: AMIS_63190.
- N5-Citryl-D-ornithine + Citrate <=> Staphyloferrin A. N5-Citryl-D-ornithine + Citrate + ATP <=> Staphyloferrin A + AMP + Diphosphate (R12354, EC 6.3.2.57). Catalysed by staphyloferrin A synthase: AMIS_41860.
- L-Arogenate <=> L-Phenylalanine. L-Arogenate <=> L-Phenylalanine + H2O + CO2 (R00691, EC 4.2.1.51). Catalysed by prephenate dehydratase: AMIS_80470.
- L-Glutamate 5-semialdehyde <=> L-Glutamate. L-Glutamate 5-semialdehyde + NADP+ + H2O <=> L-Glutamate + NADPH + H+ (R13148, EC 1.2.1.88). Catalysed by RHH-type transcriptional regulator, proline utilization regulon repressor / proline dehydrogenase / delta 1-pyrroline-5-carboxylate dehydrogenase: AMIS_56070.
- Sphingosine 1-phosphate <=> Ethanolamine phosphate. Sphingosine 1-phosphate <=> Ethanolamine phosphate + Hexadecenal (R06516, EC 4.1.2.27). Catalysed by sphinganine-1-phosphate aldolase: AMIS_5550.
- Betaine aldehyde <=> Betaine. Betaine aldehyde + NAD+ + H2O <=> Betaine + NADH + 2 H+ (R02565, EC 1.2.1.8). Catalysed by betaine-aldehyde dehydrogenase: AMIS_37600, AMIS_37720.
- Betaine aldehyde <=> Betaine. Betaine aldehyde + NADP+ + H2O <=> Betaine + NADPH + 2 H+ (R02566, EC 1.2.1.8). Catalysed by betaine-aldehyde dehydrogenase: AMIS_37600, AMIS_37720.
- Nitrate <=> Nitrite. Nitrate + Hydroquinone <=> Nitrite + Quinone + H2O (R09497, EC 1.7.5.1). Catalysed by nitrate reductase / nitrite oxidoreductase, alpha subunit: AMIS_40110; nitrate reductase / nitrite oxidoreductase, beta subunit: AMIS_40120; nitrate reductase gamma subunit: AMIS_40140.
- UDP-N-acetyl-alpha-D-glucosamine <=> UDP-N-acetyl-D-mannosamine (R00420, EC 5.1.3.14). Catalysed by UDP-N-acetylglucosamine 2-epimerase (non-hydrolysing): AMIS_58720, AMIS_78750.
- Hexadecanoic acid <=> Palmitoyl-CoA. ATP + Hexadecanoic acid + CoA <=> AMP + Palmitoyl-CoA + Diphosphate (R01280, EC 6.2.1.3). Catalysed by long-chain-fatty-acid---CoA ligase: AMIS_15540, AMIS_19430, AMIS_32830, AMIS_53250, AMIS_53400, AMIS_73950, AMIS_75860.
- Ubiquinone + NADH + H+ => Ubiquinol + NAD+. Ubiquinone + NADH + H+ + 4 H+ <=> Ubiquinol + NAD+ + 4 H+ (R11945, EC 7.1.1.2). Catalysed by NADH-quinone oxidoreductase subunit A: nuoA (AMIS_2830), nuoA2 (AMIS_75700); NADH-quinone oxidoreductase subunit B: nuoB (AMIS_2840), nuoB2 (AMIS_5570); NADH-quinone oxidoreductase subunit C: nuoC (AMIS_2850), nuoC2 (AMIS_5620); NADH-quinone oxidoreductase subunit D: nuoD (AMIS_2860), nuoD2 (AMIS_77800); NADH-quinone oxidoreductase subunit E: nuoE (AMIS_2870); NADH-quinone oxidoreductase subunit F: nuoF (AMIS_2880); NADH-quinone oxidoreductase subunit G: nuoG (AMIS_2890); NADH-quinone oxidoreductase subunit H: nuoH (AMIS_2900), nuoH2 (AMIS_5630); NADH-quinone oxidoreductase subunit I: nuoI (AMIS_2910), nuoI2 (AMIS_5640); NADH-quinone oxidoreductase subunit J: nuoJ (AMIS_2920), nuoJ2 (AMIS_5650); NADH-quinone oxidoreductase subunit K: nuoK (AMIS_2930), nuoK2 (AMIS_5660); NADH-quinone oxidoreductase subunit L: nuoL (AMIS_2940), nuoL2 (AMIS_5670); NADH-quinone oxidoreductase subunit M: nuoM (AMIS_2950), nuoM2 (AMIS_5680); NADH-quinone oxidoreductase subunit N: nuoN (AMIS_2960), nuoN2 (AMIS_5690).
- D-Ribose 5-phosphate <=> 5-Phospho-alpha-D-ribose 1-diphosphate. ATP + D-Ribose 5-phosphate <=> AMP + 5-Phospho-alpha-D-ribose 1-diphosphate (R01049, EC 2.7.6.1). Catalysed by ribose-phosphate pyrophosphokinase: prsA (AMIS_64940), prsA2 (AMIS_75020).
- D-Ribose 5-phosphate + D-Glyceraldehyde 3-phosphate + L-Glutamine <=> Pyridoxal phosphate. D-Ribose 5-phosphate + D-Glyceraldehyde 3-phosphate + L-Glutamine <=> Pyridoxal phosphate + L-Glutamate + 3 H2O + Orthophosphate (R10089, EC 4.3.3.6). Catalysed by pyridoxal 5'-phosphate synthase pdxS subunit: AMIS_62860; pyridoxal 5'-phosphate synthase pdxT subunit: AMIS_62850.
- 2-Oxoadipate <=> Glutaryl-CoA. 2-Oxoadipate + CoA + NAD+ <=> Glutaryl-CoA + CO2 + NADH + H+ (R01933, EC 1.2.1.-). Catalysed by dihydrolipoyl dehydrogenase: AMIS_13890.
- 3-Dehydroshikimate <=> 3,4-Dihydroxybenzoate. 3-Dehydroshikimate <=> 3,4-Dihydroxybenzoate + H2O (R01627, EC 4.2.1.118). Catalysed by 3-dehydroshikimate dehydratase: AMIS_66660.
- Cadaverine <=> N-Hydroxycadaverine. Cadaverine + FADH2 + Oxygen <=> N-Hydroxycadaverine + FAD + H2O (R13598, EC 1.14.13.-). Catalysed by putrescine/cadaverine/1,3-diaminopropane N-hydroxylase: sidC (AMIS_67510).
- 6-Deoxy-6-sulfo-D-fructose <=> 6-Deoxy-6-sulfo-D-fructose 1-phosphate. ATP + 6-Deoxy-6-sulfo-D-fructose <=> ADP + 6-Deoxy-6-sulfo-D-fructose 1-phosphate (R10970, EC 2.7.1.184). Catalysed by sulfofructose kinase: AMIS_50780.
- Malonyl-[acyl-carrier protein] + Hexadecanoyl-[acp] <=> 3-Oxostearoyl-[acp]. Hexadecanoyl-[acp] + Malonyl-[acyl-carrier protein] <=> 3-Oxostearoyl-[acp] + Acyl-carrier protein + CO2 (R07762, EC 2.3.1.179). Catalysed by 3-oxoacyl-[acyl-carrier-protein] synthase II: AMIS_13070, AMIS_44310.
- 3-Oxostearoyl-[acp] <=> (3R)-3-Hydroxyoctadecanoyl-[acyl-carrier protein]. 3-Oxostearoyl-[acp] + NADPH + H+ <=> (3R)-3-Hydroxyoctadecanoyl-[acyl-carrier protein] + NADP+ (R07763, EC 1.1.1.100). Catalysed by 3-oxoacyl-[acyl-carrier protein] reductase: AMIS_16460, AMIS_27110, AMIS_32210, AMIS_32800, AMIS_37200, AMIS_4230, AMIS_43000, AMIS_56280, AMIS_59180, AMIS_61750, AMIS_72470, AMIS_75500.
- Retinol <=> Retinal. Retinol + NAD+ <=> Retinal + NADH + H+ (R02124, EC 1.1.1.1). Catalysed by S-(hydroxymethyl)glutathione dehydrogenase / alcohol dehydrogenase: AMIS_21790, AMIS_31830; alcohol dehydrogenase, propanol-preferring: AMIS_21590, AMIS_43130, AMIS_46280, AMIS_58950.
- CoA <=> Acyl-carrier protein. CoA + Apo-[acyl-carrier protein] <=> Adenosine 3',5'-bisphosphate + Acyl-carrier protein (R01625, EC 2.7.8.7). Catalysed by holo-[acyl-carrier protein] synthase: AMIS_6640; enterobactin synthetase component D / holo-[acyl-carrier protein] synthase: AMIS_66560.
- Acetoacetyl-CoA <=> Acetoacetate. Succinyl-CoA + Acetoacetate <=> Succinate + Acetoacetyl-CoA (R00410, EC 2.8.3.5). Catalysed by 3-oxoacid CoA-transferase subunit A: AMIS_35020; 3-oxoacid CoA-transferase subunit B: AMIS_35030.
- Acetoacetyl-CoA <=> Acetoacetate. ATP + Acetoacetate + CoA <=> AMP + Diphosphate + Acetoacetyl-CoA (R01357, EC 6.2.1.16). Catalysed by acetoacetyl-CoA synthetase: AMIS_8480.
- Acetoacetyl-CoA <=> (S)-3-Hydroxybutanoyl-CoA. (S)-3-Hydroxybutanoyl-CoA + NADP+ <=> Acetoacetyl-CoA + NADPH + H+ (R01976, EC 1.1.1.157). Catalysed by 3-hydroxybutyryl-CoA dehydrogenase: AMIS_71840.
- (S)-3-Hydroxybutanoyl-CoA <=> (R)-3-Hydroxybutanoyl-CoA (R03276, EC 5.1.2.3). Catalysed by 3-hydroxyacyl-CoA dehydrogenase / enoyl-CoA hydratase / 3-hydroxybutyryl-CoA epimerase: AMIS_60620.
- 3-Oxopropanoate <=> beta-Alanine. beta-Alanine + 2-Oxoglutarate <=> 3-Oxopropanoate + L-Glutamate (R00908, EC 2.6.1.19, 2.6.1.55). Catalysed by 4-aminobutyrate aminotransferase: AMIS_54840; 4-aminobutyrate aminotransferase / (S)-3-amino-2-methylpropionate transaminase / 5-aminovalerate transaminase: AMIS_23980, AMIS_37710; taurine---2-oxoglutarate transaminase: AMIS_37590.
- Propanoyl-CoA <=> Propanoyl phosphate. Propanoyl-CoA + Orthophosphate <=> Propanoyl phosphate + CoA (R00921, EC 2.3.1.8). Catalysed by phosphate acetyltransferase: AMIS_72800.
- Propanoyl-CoA <=> 2-Methylacetoacetyl-CoA. Propanoyl-CoA + Acetyl-CoA <=> CoA + 2-Methylacetoacetyl-CoA (R00927, EC 2.3.1.16). Catalysed by acetyl-CoA acyltransferase: AMIS_19320, AMIS_21660, AMIS_50070, AMIS_68340.
- Propanoyl-CoA <=> Enzyme N6-(S-propyldihydrolipoyl)lysine. Propanoyl-CoA + Enzyme N6-(dihydrolipoyl)lysine <=> CoA + Enzyme N6-(S-propyldihydrolipoyl)lysine (R10998, EC 2.3.1.168). Catalysed by 2-oxoisovalerate dehydrogenase E2 component (dihydrolipoyl transacylase): AMIS_33690, AMIS_760.
- 2,5-Dichloro-4-oxohex-2-enedioate <=> 2,5-Dichloro-carboxymethylenebut-2-en-4-olide. 2,5-Dichloro-carboxymethylenebut-2-en-4-olide + H2O <=> 2,5-Dichloro-4-oxohex-2-enedioate (R06835, EC 3.1.1.45). Catalysed by carboxymethylenebutenolidase: AMIS_47440.
- L-Glutamate <=> L-Glutamine. L-Glutamine + H2O <=> L-Glutamate + Ammonia (R00256, EC 3.5.1.2, 6.3.5.5). Catalysed by carbamoyl-phosphate synthase large subunit: AMIS_58730, AMIS_62140; carbamoyl-phosphate synthase small subunit: AMIS_62150; phosphoribosylformylglycinamidine synthase subunit PurQ / glutaminase: AMIS_1180.
- 2-Oxoglutarate <=> L-Glutamate. 2 L-Glutamate + NADP+ <=> L-Glutamine + 2-Oxoglutarate + NADPH + H+ (R00114, EC 1.4.1.13). Catalysed by glutamate synthase (NADPH) large chain: AMIS_15710; glutamate synthase (NADPH) small chain: AMIS_15720.
- L-Glutamate <=> (S)-1-Pyrroline-5-carboxylate. (S)-1-Pyrroline-5-carboxylate + NAD+ + 2 H2O <=> L-Glutamate + NADH + H+ (R00707, EC 1.2.1.88). Catalysed by RHH-type transcriptional regulator, proline utilization regulon repressor / proline dehydrogenase / delta 1-pyrroline-5-carboxylate dehydrogenase: AMIS_56070.
- 2-Oxoglutarate <=> L-Glutamate. L-Glutamate + NAD+ + H2O <=> 2-Oxoglutarate + Ammonia + NADH + H+ (R00243, EC 1.4.1.2). Catalysed by glutamate dehydrogenase: AMIS_71600.
- Glycine + 2-Oxoglutarate <=> Glyoxylate + L-Glutamate. Glycine + H2O + Oxygen <=> Glyoxylate + Ammonia + Hydrogen peroxide (R00366, EC 1.4.3.3). Catalysed by D-amino-acid oxidase: AMIS_14610, AMIS_39880.
- (4R)-4-Hydroxy-2-oxoglutarate <=> L-erythro-4-Hydroxyglutamate. L-erythro-4-Hydroxyglutamate + 2-Oxoglutarate <=> (4R)-4-Hydroxy-2-oxoglutarate + L-Glutamate (R05052, EC 2.6.1.1). Catalysed by aspartate aminotransferase: AMIS_38820.
- L-erythro-4-Hydroxyglutamate <=> L-1-Pyrroline-3-hydroxy-5-carboxylate. L-1-Pyrroline-3-hydroxy-5-carboxylate + NAD+ + 2 H2O <=> L-erythro-4-Hydroxyglutamate + NADH + H+ (R04444, EC 1.2.1.88). Catalysed by RHH-type transcriptional regulator, proline utilization regulon repressor / proline dehydrogenase / delta 1-pyrroline-5-carboxylate dehydrogenase: AMIS_56070.
- L-erythro-4-Hydroxyglutamate <=> L-1-Pyrroline-3-hydroxy-5-carboxylate. L-1-Pyrroline-3-hydroxy-5-carboxylate + NADP+ + 2 H2O <=> L-erythro-4-Hydroxyglutamate + NADPH + H+ (R04445, EC 1.2.1.88). Catalysed by RHH-type transcriptional regulator, proline utilization regulon repressor / proline dehydrogenase / delta 1-pyrroline-5-carboxylate dehydrogenase: AMIS_56070.
- L-erythro-4-Hydroxyglutamate <=> L-4-Hydroxyglutamate semialdehyde. L-erythro-4-Hydroxyglutamate + NADH + H+ <=> L-4-Hydroxyglutamate semialdehyde + NAD+ + H2O (R05051, EC 1.2.1.88). Catalysed by RHH-type transcriptional regulator, proline utilization regulon repressor / proline dehydrogenase / delta 1-pyrroline-5-carboxylate dehydrogenase: AMIS_56070.
- Glyoxylate <=> Glycolate. Glycolate + Acceptor <=> Glyoxylate + Reduced acceptor (R00476, EC 1.1.99.14). Catalysed by glycolate dehydrogenase FAD-linked subunit: AMIS_51020; glycolate dehydrogenase FAD-binding subunit: AMIS_1770, AMIS_51030; glycolate dehydrogenase iron-sulfur subunit: AMIS_51040.
- Pyridoxine <=> Pyridoxine phosphate. ATP + Pyridoxine <=> ADP + Pyridoxine phosphate (R01909, EC 2.7.1.35). Catalysed by pyridoxine kinase: AMIS_32550.
- Glycine <=> L-Threonine. L-Threonine <=> Glycine + Acetaldehyde (R00751, EC 4.1.2.48). Catalysed by threonine aldolase: AMIS_14700.
- (S)-Lactate <=> Acetate. (S)-Lactate + Oxygen <=> Acetate + CO2 + H2O (R00319, EC 1.13.12.4). Catalysed by lactate 2-monooxygenase: AMIS_24980.
- Acetate <=> Acetyl-CoA. ATP + Acetate + CoA <=> ADP + Acetyl-CoA + Orthophosphate (R00229, EC 6.2.1.13). Catalysed by acetate---CoA ligase (ADP-forming): AMIS_27130.
- Acetate <=> Acetyl adenylate. ATP + Acetate <=> Diphosphate + Acetyl adenylate (R00316, EC 6.2.1.1). Catalysed by acetyl-CoA synthetase: AMIS_25560, AMIS_3110.
- Acetyl adenylate <=> Acetyl-CoA. Acetyl adenylate + CoA <=> AMP + Acetyl-CoA (R00236, EC 6.2.1.1). Catalysed by acetyl-CoA synthetase: AMIS_25560, AMIS_3110.
- Acetaldehyde <=> Acetate. Acetaldehyde + NAD+ + H2O <=> Acetate + NADH + H+ (R00710, EC 1.2.1.3). Catalysed by aldehyde dehydrogenase (NAD+): AMIS_21720, AMIS_73930, AMIS_74700.
- Acetaldehyde <=> Acetate. Acetaldehyde + NADP+ + H2O <=> Acetate + NADPH + H+ (R00711, EC 1.2.1.-). Catalysed by aldehyde dehydrogenase: AMIS_8620.
- Pyruvate <=> Acetyl-CoA. Acetyl-CoA + Formate <=> CoA + Pyruvate (R00212, EC 2.3.1.54). Catalysed by formate C-acetyltransferase: AMIS_58960.
- Pyruvate <=> L-Cysteine. L-Cysteine + H2O <=> Hydrogen sulfide + Pyruvate + Ammonia (R00782, EC 4.4.1.1, 4.4.1.13). Catalysed by cystathionine gamma-lyase: AMIS_70860; cysteine-S-conjugate beta-lyase: AMIS_32100, AMIS_42430, AMIS_45640.
- L-Cystine <=> Thiocysteine. L-Cystine + H2O <=> Pyruvate + Ammonia + Thiocysteine (R02408, EC 4.4.1.1, 4.4.1.13). Catalysed by cystathionine gamma-lyase: AMIS_70860; cysteine-S-conjugate beta-lyase: AMIS_32100, AMIS_42430, AMIS_45640.
- L-Cysteate <=> 3-Sulfopyruvate. L-Cysteate + 2-Oxoglutarate <=> 3-Sulfopyruvate + L-Glutamate (R02433, EC 2.6.1.1). Catalysed by aspartate aminotransferase: AMIS_38820.
- D-Alanine <=> D-Alanyl-D-alanine. ATP + 2 D-Alanine <=> ADP + Orthophosphate + D-Alanyl-D-alanine (R01150, EC 6.3.2.4). Catalysed by D-alanine-D-alanine ligase: AMIS_70830, AMIS_81160.
- Pyruvate <=> Mercaptopyruvate. Mercaptopyruvate + Thioredoxin <=> Hydrogen sulfide + Pyruvate + Thioredoxin disulfide (R03105, EC 2.8.1.2). Catalysed by thiosulfate/3-mercaptopyruvate sulfurtransferase: AMIS_210, AMIS_5810, AMIS_76960.
- Pyruvate <=> Acetate. Pyruvate + Ubiquinone + H2O <=> Acetate + Ubiquinol + CO2 (R03145, EC 1.2.5.1). Catalysed by pyruvate dehydrogenase (quinone): AMIS_67690.
- 3-Sulfinylpyruvate <=> 3-Sulfino-L-alanine. 3-Sulfino-L-alanine + 2-Oxoglutarate <=> 3-Sulfinylpyruvate + L-Glutamate (R02619, EC 2.6.1.1). Catalysed by aspartate aminotransferase: AMIS_38820.
- L-Cysteine + [Enzyme]-cysteine <=> [Enzyme]-S-sulfanylcysteine. [Enzyme]-cysteine + L-Cysteine <=> [Enzyme]-S-sulfanylcysteine + L-Alanine (R07460, EC 2.8.1.7). Catalysed by cysteine desulfurase: AMIS_14140, AMIS_71420.
- 3-Sulfino-L-alanine <=> Hypotaurine. 3-Sulfino-L-alanine <=> Hypotaurine + CO2 (R02466, EC 4.1.1.15). Catalysed by glutamate decarboxylase: AMIS_46640.
- Taurine <=> L-Cysteate. L-Cysteate <=> Taurine + CO2 (R01682, EC 4.1.1.15). Catalysed by glutamate decarboxylase: AMIS_46640.
- Taurine <=> Sulfoacetaldehyde. Taurine + 2-Oxoglutarate <=> Sulfoacetaldehyde + L-Glutamate (R01684, EC 2.6.1.55). Catalysed by taurine---2-oxoglutarate transaminase: AMIS_37590.
- Mercaptopyruvate <=> L-Cysteine. L-Cysteine + 2-Oxoglutarate <=> Mercaptopyruvate + Glutamate (R00896, EC 2.6.1.1). Catalysed by aspartate aminotransferase: AMIS_38820.
- Phosphoenolpyruvate <=> Pyruvate. Nucleoside triphosphate + Pyruvate <=> NDP + Phosphoenolpyruvate (R02320, EC 2.7.1.40). Catalysed by pyruvate kinase: AMIS_15730.
- Phosphoenolpyruvate <=> Enolpyruvoyl-2-diphospho-5'-guanosine. Phosphoenolpyruvate + GTP <=> Enolpyruvoyl-2-diphospho-5'-guanosine + Diphosphate (R12646, EC 2.7.7.105). Catalysed by 2-phospho-L-lactate/phosphoenolpyruvate guanylyltransferase: AMIS_70890.
- Enolpyruvoyl-2-diphospho-5'-guanosine <=> Dehydro coenzyme F420-0. Enolpyruvoyl-2-diphospho-5'-guanosine + 7,8-Didemethyl-8-hydroxy-5-deazariboflavin <=> GMP + Dehydro coenzyme F420-0 (R12648, EC 2.7.8.28). Catalysed by LPPG:FO 2-phospho-L-lactate transferase: AMIS_8540.
- Oxaloacetate <=> L-Aspartate. L-Aspartate + H2O + Oxygen <=> Oxaloacetate + Ammonia + Hydrogen peroxide (R00357, EC 1.4.3.16). Catalysed by L-aspartate oxidase: nadB.
- 2-Oxoglutarate <=> Succinyl-CoA. 2-Oxoglutarate + CoA + NAD+ <=> Succinyl-CoA + CO2 + NADH + H+ (R08549, EC 1.2.1.105). Catalysed by dihydrolipoyl dehydrogenase: AMIS_13890; multifunctional 2-oxoglutarate metabolism enzyme: AMIS_72780.
- D-Glutamate <=> D-Glutamine. D-Glutamine + H2O <=> D-Glutamate + Ammonia (R01579, EC 3.5.1.2). Catalysed by phosphoribosylformylglycinamidine synthase subunit PurQ / glutaminase: AMIS_1180.
- (3S)-Citramalyl-CoA <=> Itaconyl-CoA. (3S)-Citramalyl-CoA <=> Itaconyl-CoA + H2O (R02491, EC 4.2.1.56). Catalysed by itaconyl-CoA hydratase: AMIS_57130.
- 2-Methylpropanoyl-CoA <=> 2-Methylprop-2-enoyl-CoA. 2-Methylpropanoyl-CoA + Acceptor <=> 2-Methylprop-2-enoyl-CoA + Reduced acceptor (R02661, EC 1.3.8.5, 1.3.8.7). Catalysed by acyl-CoA dehydrogenase: AMIS_22000, AMIS_27120, AMIS_32620, AMIS_37990, AMIS_42090, AMIS_73860; short-chain 2-methylacyl-CoA dehydrogenase: AMIS_300.
- 2-Methylprop-2-enoyl-CoA <=> (S)-3-Hydroxyisobutyryl-CoA. 2-Methylprop-2-enoyl-CoA + H2O <=> (S)-3-Hydroxyisobutyryl-CoA (R04224, EC 4.2.1.17). Catalysed by enoyl-CoA hydratase: AMIS_71500; 3-hydroxyacyl-CoA dehydrogenase / enoyl-CoA hydratase / 3-hydroxybutyryl-CoA epimerase: AMIS_60620.
- (S)-3-Hydroxyisobutyrate <=> (S)-Methylmalonate semialdehyde. (S)-3-Hydroxyisobutyrate + NAD+ <=> (S)-Methylmalonate semialdehyde + NADH + H+ (R05066, EC 1.1.1.31). Catalysed by 3-hydroxyisobutyrate dehydrogenase: AMIS_79110.
- (S)-Methylmalonate semialdehyde <=> Propanoyl-CoA. (S)-Methylmalonate semialdehyde + CoA + NAD+ <=> Propanoyl-CoA + CO2 + NADH + H+ (R00935, EC 1.2.1.27). Catalysed by malonate-semialdehyde dehydrogenase (acetylating) / methylmalonate-semialdehyde dehydrogenase: AMIS_37580, iolA.
- (S)-Methylmalonate semialdehyde <=> Methylmalonate. (S)-Methylmalonate semialdehyde + NAD+ + H2O <=> Methylmalonate + NADH + H+ (R03869, EC 1.2.1.3). Catalysed by aldehyde dehydrogenase (NAD+): AMIS_21720, AMIS_73930, AMIS_74700.
- (S)-Methylmalonate semialdehyde <=> L-3-Aminoisobutanoate. L-3-Aminoisobutanoate + 2-Oxoglutarate <=> (S)-Methylmalonate semialdehyde + L-Glutamate (R04188, EC 2.6.1.22). Catalysed by 4-aminobutyrate aminotransferase / (S)-3-amino-2-methylpropionate transaminase / 5-aminovalerate transaminase: AMIS_23980, AMIS_37710.
- 2-Methylpropanoyl-CoA <=> [Dihydrolipoyllysine-residue (2-methylpropanoyl)transferase] S-(2-methylpropanoyl)dihydrolipoyllysine. 2-Methylpropanoyl-CoA + Enzyme N6-(dihydrolipoyl)lysine <=> CoA + [Dihydrolipoyllysine-residue (2-methylpropanoyl)transferase] S-(2-methylpropanoyl)dihydrolipoyllysine (R02662, EC 2.3.1.168). Catalysed by 2-oxoisovalerate dehydrogenase E2 component (dihydrolipoyl transacylase): AMIS_33690, AMIS_760.
- Phenylpyruvate <=> 2-Hydroxyphenylacetate. Phenylpyruvate + Oxygen <=> 2-Hydroxyphenylacetate + CO2 (R01372, EC 1.13.11.27). Catalysed by 4-hydroxyphenylpyruvate dioxygenase: AMIS_42960.
- 2-Phenylacetamide <=> Phenylacetic acid. 2-Phenylacetamide + H2O <=> Phenylacetic acid + Ammonia (R02540, EC 3.5.1.4). Catalysed by amidase: AMIS_56550, AMIS_8000.
- Maleylpyruvate <=> 3-Fumarylpyruvate (R03868, EC 5.2.1.4). Catalysed by maleylpyruvate isomerase: AMIS_16010.
- L-Phenylalanine <=> 2-Phenylacetamide. L-Phenylalanine + Oxygen <=> 2-Phenylacetamide + CO2 (R00698, EC 1.11.1.21). Catalysed by catalase-peroxidase: AMIS_45620.
- Mandelonitrile <=> Prunasin. Prunasin + H2O <=> Mandelonitrile + D-Glucose (R02558, EC 3.2.1.21). Catalysed by beta-glucosidase: AMIS_11780, AMIS_14540, AMIS_17150, AMIS_29470, AMIS_35960, AMIS_37250, AMIS_61630, AMIS_9980; beta-glucosidase: AMIS_26360, AMIS_3750, AMIS_64450, AMIS_76620.
- Prunasin <=> Amygdalin. Prunasin + D-Glucose <=> Amygdalin + H2O (R02985, EC 3.2.1.21). Catalysed by beta-glucosidase: AMIS_11780, AMIS_14540, AMIS_17150, AMIS_29470, AMIS_35960, AMIS_37250, AMIS_61630, AMIS_9980; beta-glucosidase: AMIS_26360, AMIS_3750, AMIS_64450, AMIS_76620.
- Isoquercitrin <=> Rutin. Rutin + H2O <=> Isoquercitrin + beta-L-Rhamnose (R13063, EC 3.2.1.40). Catalysed by alpha-L-rhamnosidase: AMIS_26330, AMIS_26350, AMIS_29460, AMIS_43700, AMIS_47110, AMIS_8270.
- Quercetin <=> Isoquercitrin. Isoquercitrin + H2O <=> Quercetin + beta-D-Glucose (R13065, EC 3.2.1.21). Catalysed by beta-glucosidase: AMIS_11780, AMIS_14540, AMIS_17150, AMIS_29470, AMIS_35960, AMIS_37250, AMIS_61630, AMIS_9980; beta-glucosidase: AMIS_26360, AMIS_3750, AMIS_64450, AMIS_76620.
- Ferulate <=> Feruloyl-CoA. Ferulate + CoA + ATP <=> Feruloyl-CoA + Products of ATP breakdown (R05744, EC 6.2.1.34). Catalysed by trans-feruloyl-CoA synthase: AMIS_56500.
- 4-Coumaryl alcohol <=> p-Hydroxyphenyl lignin (R04007, EC 1.11.1.21). Catalysed by catalase-peroxidase: AMIS_45620.
- Coniferyl alcohol <=> Guaiacyl lignin (R02596, EC 1.11.1.21). Catalysed by catalase-peroxidase: AMIS_45620.
- Sinapyl alcohol <=> Syringyl lignin (R03919, EC 1.11.1.21). Catalysed by catalase-peroxidase: AMIS_45620.
- Itaconate <=> Itaconyl-CoA. ATP + Itaconate + CoA <=> ADP + Orthophosphate + Itaconyl-CoA (R02404, EC 6.2.1.5). Catalysed by succinyl-CoA synthetase alpha subunit: AMIS_7170; succinyl-CoA synthetase beta subunit: AMIS_7160.
- 2-Deoxy-5-keto-D-gluconic acid 6-phosphate <=> 2-Deoxy-5-keto-D-gluconic acid. 2-Deoxy-5-keto-D-gluconic acid + ATP <=> 2-Deoxy-5-keto-D-gluconic acid 6-phosphate + ADP (R05661, EC 2.7.1.92). Catalysed by 5-dehydro-2-deoxygluconokinase: AMIS_39120.
- D-Fructose 6-phosphate <=> D-Fructose 1,6-bisphosphate. Diphosphate + D-Fructose 6-phosphate <=> Orthophosphate + D-Fructose 1,6-bisphosphate (R00764, EC 2.7.1.90). Catalysed by ATP-dependent phosphofructokinase / diphosphate-dependent phosphofructokinase: AMIS_14580.
- GTP <=> Guanosine 3'-diphosphate 5'-triphosphate. ATP + GTP <=> AMP + Guanosine 3'-diphosphate 5'-triphosphate (R00429, EC 2.7.6.5). Catalysed by GTP diphosphokinase / guanosine-3',5'-bis(diphosphate) 3'-diphosphatase: relA (AMIS_14280), relA2 (AMIS_62750); GTP pyrophosphokinase: AMIS_23200.
- Guanosine 3'-diphosphate 5'-triphosphate <=> Guanosine 3',5'-bis(diphosphate). Guanosine 3'-diphosphate 5'-triphosphate + H2O <=> Guanosine 3',5'-bis(diphosphate) + Orthophosphate (R03409, EC 3.6.1.11, 3.6.1.40). Catalysed by exopolyphosphatase / guanosine-5'-triphosphate,3'-diphosphate pyrophosphatase: AMIS_37830, AMIS_7610.
- Guanosine 3',5'-bis(diphosphate) <=> GDP. Guanosine 3',5'-bis(diphosphate) + H2O <=> GDP + Diphosphate (R00336, EC 3.1.7.2). Catalysed by GTP diphosphokinase / guanosine-3',5'-bis(diphosphate) 3'-diphosphatase: relA, relA2.
- GDP <=> GTP. GTP + Pyruvate <=> GDP + Phosphoenolpyruvate (R00430, EC 2.7.1.40). Catalysed by pyruvate kinase: AMIS_15730.
- GTP <=> 3',5'-Cyclic GMP. GTP <=> 3',5'-Cyclic GMP + Diphosphate (R00434, EC 4.6.1.1). Catalysed by adenylate cyclase: AMIS_64520.

Name of this pathway: Metabolic pathways - Actinoplanes missouriensis
KEGG pathway ams01100
